A KEGG organism pathway
Organism: Leuconostoc mesenteroides subsp. mesenteroides J18 (Prokaryotes > Bacteria > Bacilli > Leuconostoc)
The steps and any description are KEGG's general ones. This genome's genes are matched to them by orthology.

Genes:
  MI1_10310: tRNA-Met [K14230]
  MI1_10435: tRNA-Met [K14230]
  MI1_10445: tRNA-Met [K14230]
  MI1_10450: tRNA-Met [K14230]
  MI1_10550: tRNA-Met [K14230]
  MI1_10560: tRNA-Met [K14230]
  MI1_10565: tRNA-Met [K14230]
  dnaK (MI1_05895): Fe-S protein assembly chaperone HscA [K04043]
  groEL (MI1_07630): molecular chaperone GroEL [K04077; EC 5.6.1.7]

Name of this pathway: Integrated stress response (ISR) signaling pathway - Leuconostoc mesenteroides subsp. mesenteroides J18
KEGG pathway lmm04156
Class: Cellular Processes > Cell growth and death
